Cardiolipin Biosynthesis CL(16:0/22:5(4Z,7Z,10Z,13Z,16Z)/18:1(11Z)/16:0) (SMP0027357, PW028234)

Organism: Homo sapiens
Category: Metabolite Pathway / Metabolic

Description:
Cardiolipin (CL) is an important component of the inner mitochondrial membrane where it constitutes about 20% of the total lipid composition. It is essential for the optimal function of numerous enzymes that are involved in mitochondrial energy metabolism. (Wikipedia) Cardiolipin biosynthesis occurs mainly in the mitochondria, but there also exists an alternative synthesis route for CDP-diacylglycerol that takes place in the endoplasmic reticulum. This second route may supplement this pathway. All membrane-localized enzymes are coloured dark green in the image. First, dihydroxyacetone phosphate (or glycerone phosphate) from glycolysis is used by the cytosolic enzyme glycerol-3-phosphate dehydrogenase [NAD(+)] to synthesize sn-glycerol 3-phosphate. Second, the mitochondrial outer membrane enzyme glycerol-3-phosphate acyltransferase esterifies an acyl-group to the sn-1 position of sn-glycerol 3-phosphate to form 1-acyl-sn-glycerol 3-phosphate (lysophosphatidic acid or LPA). Third, the enzyme 1-acyl-sn-glycerol-3-phosphate acyltransferase converts LPA into phosphatidic acid (PA or 1,2-diacyl-sn-glycerol 3-phosphate) by esterifying an acyl-group to the sn-2 position of the glycerol backbone. PA is then transferred to the inner mitochondrial membrane to continue cardiolipin synthesis. Fourth, magnesium-dependent phosphatidate cytidylyltransferase catalyzes the conversion of PA into CDP-diacylglycerol. Fifth, CDP-diacylglycerol--glycerol-3-phosphate 3-phosphatidyltransferase synthesizes phosphatidylglycerophosphate (PGP). Sixth, phosphatidylglycerophosphatase and protein-tyrosine phosphatase dephosphorylates PGP to form phosphatidylglycerol (PG). Last, cardiolipin synthase catalyzes the synthesis of cardiolipin by transferring a phosphatidyl group from a second CDP-diacylglycerol to PG. It requires a divalent metal cation cofactor.

Steps:
1. NADH + Dihydroxyacetone phosphate + Hydrogen Ion => NAD + Glycerol 3-phosphate; enzyme: Glycerol-3-phosphate dehydrogenase [NAD(+)], cytoplasmic (GPD1)
2. Palmityl-CoA + Glycerol 3-phosphate => Coenzyme A + LPA(16:0/0:0); enzyme: Glycerol-3-phosphate acyltransferase 1, mitochondrial (GPAM)
3. Osbondoyl-CoA + LPA(16:0/0:0) => Coenzyme A + PA(16:0/22:5(4Z,7Z,10Z,13Z,16Z)); enzyme: 1-acyl-sn-glycerol-3-phosphate acyltransferase epsilon (AGPAT5)
4. PA(16:0/22:5(4Z,7Z,10Z,13Z,16Z)) + Cytidine triphosphate => CDP-DG(16:0/22:5(4Z,7Z,10Z,13Z,16Z)) + Pyrophosphate; enzyme: Phosphatidate cytidylyltransferase 2 (CDS2); EC 2.7.7.41
5. CDP-DG(16:0/22:5(4Z,7Z,10Z,13Z,16Z)) + Glycerol 3-phosphate => Cytidine monophosphate + PGP(16:0/22:5(4Z,7Z,10Z,13Z,16Z)); enzyme: CDP-diacylglycerol--glycerol-3-phosphate 3-phosphatidyltransferase, mitochondrial (PGS1); EC 2.7.8.5
6. Water + PGP(16:0/22:5(4Z,7Z,10Z,13Z,16Z)) => PG(16:0/22:5(4Z,7Z,10Z,13Z,16Z)) + Phosphate; enzyme: Phosphatidylglycerophosphatase and protein-tyrosine phosphatase 1 (PTPMT1)
7. CDP-DG(18:1(11Z)/16:0) + PG(16:0/22:5(4Z,7Z,10Z,13Z,16Z)) => Cytidine monophosphate + CL(16:0/22:5(4Z,7Z,10Z,13Z,16Z)/18:1(11Z)/16:0); enzyme: Cardiolipin synthase (CRLS1)

Linked pathways:
Glycolysis via Dihydroxyacetone phosphate

Proteins:
Phosphatidate cytidylyltransferase 2 (CDS2, O95674); Cardiolipin synthase (CRLS1, Q9UJA2); CDP-diacylglycerol--glycerol-3-phosphate 3-phosphatidyltransferase, mitochondrial (PGS1, Q32NB8); Glycerol-3-phosphate acyltransferase 1, mitochondrial (GPAM, Q9HCL2); Glycerol-3-phosphate dehydrogenase [NAD(+)], cytoplasmic (GPD1, P21695); Phosphatidylglycerophosphatase and protein-tyrosine phosphatase 1 (PTPMT1, Q8WUK0); 1-acyl-sn-glycerol-3-phosphate acyltransferase epsilon (AGPAT5, Q9NUQ2)

Metabolites:
CDP-DG(16:0/22:5(4Z,7Z,10Z,13Z,16Z)); CDP-DG(18:1(11Z)/16:0); CL(16:0/22:5(4Z,7Z,10Z,13Z,16Z)/18:1(11Z)/16:0); Coenzyme A; Cytidine monophosphate; Cytidine triphosphate; Dihydroxyacetone phosphate; Glycerol 3-phosphate; Hydrogen Ion; LPA(16:0/0:0); NAD; NADH; Osbondoyl-CoA; PA(16:0/22:5(4Z,7Z,10Z,13Z,16Z)); PG(16:0/22:5(4Z,7Z,10Z,13Z,16Z)); PGP(16:0/22:5(4Z,7Z,10Z,13Z,16Z)); Palmityl-CoA; Phosphate; Pyrophosphate; Water

References:
PMID 16678169, PMID 21173190, PMID 22409430, PMID 18238778, PMID 16460752, PMID 24549054, PMID 7772607, PMID 14702039, PMID 17974005